One subsystem of AGORA2 Sarcina nov ERR1203932, a genome-scale metabolic model of Sarcina nov ERR1203932, version 2.01: 9 reactions and 11 genes.

reaction | equation | compartment | EC | gene rule | PMID
4-amino-5-hydroxymethyl-2-methylpyrimidine synthetase | 5-amino-1-(5-phospho-D-ribosyl)imidazole + H2O → 4-Amino-5-hydroxymethyl-2-methylpyrimidine + glycolaldehyde + 0.5 O2 + phosphate | cytosol | - | ERR1203932.contigs.RAST.CDS.1610 | -
hydroxymethylpyrimidine kinase (ATP) | 4-Amino-5-hydroxymethyl-2-methylpyrimidine + ATP → 4-Amino-2-methyl-5-phosphomethylpyrimidine + ADP + H+ | cytosol | 2.7.1.49 | ERR1203932.contigs.RAST.CDS.1461 | -
phosphomethylpyrimidine kinase | 4-Amino-2-methyl-5-phosphomethylpyrimidine + ATP → 2-Methyl-4-amino-5-hydroxymethylpyrimidine diphosphate + ADP | cytosol | 2.7.4.7 | ERR1203932.contigs.RAST.CDS.1461 | -
thiamine-phosphate diphosphorylase | 2-Methyl-4-amino-5-hydroxymethylpyrimidine diphosphate + 4-Methyl-5-(2-phosphoethyl)-thiazole + H+ → Diphosphate + Thiamin monophosphate | cytosol | 2.5.1.3 | ERR1203932.contigs.RAST.CDS.1463 | -
4-amino-2-methyl-5-phosphomethylpyrimidine synthetase | 5-amino-1-(5-phospho-D-ribosyl)imidazole + H2O + NAD+ → 4-Amino-2-methyl-5-phosphomethylpyrimidine + 2 Formate + 3 H+ + NADH | cytosol | - | - | -
thiazole phosphate synthesis | ATP + L-cysteine + 1-deoxy-D-xylulose 5-phosphate + L-tyrosine → 4-Hydroxy-benzyl alcohol + 4-Methyl-5-(2-phosphoethyl)-thiazole + L-alanine + AMP + CO2 + H2O + H+ + Diphosphate | cytosol | - | (ERR1203932.contigs.RAST.CDS.2734 or ERR1203932.contigs.RAST.CDS.587 or ERR1203932.contigs.RAST.CDS.1279) and unknown genes and ERR1203932.contigs.RAST.CDS.175 and ERR1203932.contigs.RAST.CDS.174 | -
Thiamin Pyrophosphokinase (Ec 2.7.6.2) | ATP + Thiamin → AMP + H+ + Thiamine diphosphate | cytosol | 2.7.6.2 | ERR1203932.contigs.RAST.CDS.2784 | -
thiaminase | H2O + Thiamin → 4-Amino-5-hydroxymethyl-2-methylpyrimidine + 4-Methyl-5-(2-hydroxyethyl)-thiazole + H+ | cytosol | 3.5.99.2 | ERR1203932.contigs.RAST.CDS.891 | -
hydroxyethylthiazole kinase | 4-Methyl-5-(2-hydroxyethyl)-thiazole + ATP → 4-Methyl-5-(2-phosphoethyl)-thiazole + ADP + H+ | cytosol | 2.7.1.50 | ERR1203932.contigs.RAST.CDS.1462 | -

Subsystem: Thiamine metabolism